Phenylalanine metabolism in Acetobacter pasteurianus IFO 3283-03
Subsystem of Path2Models BMID000000141251, a genome-scale metabolic model of Acetobacter pasteurianus IFO 3283-03. It holds 8 reactions and 8 genes.
The model assigns no subsystems; reactions are grouped by the KEGG pathway of their KEGG reaction, so a group may be only a fragment of its pathway. Arrows are two-way because the pipeline did not curate directions.

1. L-Phenylalanine:2-oxoglutarate aminotransferase (MNXR32168_i), EC 2.6.1.1, 2.6.1.24, 2.6.1.42, 2.6.1.5, 2.6.1.57, 2.6.1.58, 2.6.1.60, 2.6.1.7, 2.6.1.9
   2-oxoglutarate + L-phenylalanine <-> keto-phenylpyruvate + L-glutamate  (intracellular)
   Genes: APA03_23090 or APA03_19530 or APA03_19540 or APA03_20750

2. D-phenylalanine:acceptor oxidoreductase (deaminating) (MNXR59246_i), EC 1.4.99.1
   H2O + D-phenylalanine zwitterion + an oxidized electron acceptor <-> NH4(+) + keto-phenylpyruvate + AH2  (intracellular)
   Genes: APA03_06230 or APA03_24980

3. L-phenylalanine:NAD+ oxidoreductase (deaminating) (MNXR7121_i), EC 1.4.1.20, 1.4.1.9
   H2O + NAD(+) + L-phenylalanine <-> H(+) + NADH(2-) + NH4(+) + keto-phenylpyruvate  (intracellular)
   Genes: APA03_19530 or APA03_19540 or APA03_20750 or APA03_23090

4. Phenylacetaldehyde:NAD+ oxidoreductase (MNXR652_i), EC 1.2.1.39, 1.2.1.5
   H2O + phenylacetaldehyde + NAD(+) <-> 2 H(+) + NADH(2-) + phenylacetate  (intracellular)
   Genes: APA03_22090

5. Aldehyde:NADP+ oxidoreductase (MNXR653_i), EC 1.2.1.39, 1.2.1.5
   H2O + phenylacetaldehyde + NADP(+) <-> H(+) + H(+) + phenylacetate + NADPH  (intracellular)
   Genes: APA03_22090

6. L-Phenylalanine:oxygen oxidoreductase (deaminating) (MNXR10200_i), EC 1.4.3.2
   H2O + dioxygen + L-phenylalanine <-> NH4(+) + keto-phenylpyruvate + hydrogen peroxide  (intracellular)
   Genes: APA03_19530 or APA03_19540 or APA03_20750 or APA03_23090

7. L-phenylalanine:pyruvate aminotransferase (MNXR8072_i), EC 2.6.1.58
   pyruvate + L-phenylalanine <-> keto-phenylpyruvate + L-alanine zwitterion  (intracellular)
   Genes: APA03_19530 or APA03_19540 or APA03_20750 or APA03_23090

8. (3S)-3-hydroxyacyl-CoA hydro-lyase (MNXR60329_i), EC 4.2.1.17
   H2O + 2,3-didehydroadipoyl-CoA <-> 3-hydroxyadipyl-CoA  (intracellular)
   Genes: APA03_22590